Eubacterium rectale ATCC 33656 (vivarium-collective/Rebekahs_Rotation_Project): Reactions with no subsystem
Organism: Agathobacter rectalis ATCC 33656
10 reactions and 19 genes.

reaction | equation | compartment | EC | gene rule | PMID
ATP synthase (four protons for one ATP) | ADP [cytoplasm] + 4 H+ [extracellular] + phosphate [cytoplasm] -> ATP [cytoplasm] + H2O [cytoplasm] + 3 H+ [cytoplasm] | several | 3.6.3.14 | (515619.16.peg.2650 or 515619.16.peg.108) and (515619.16.peg.110 or 515619.16.peg.2648) and (515619.16.peg.109 or 515619.16.peg.2649) and 515619.16.peg.105 and (515619.16.peg.113 or 515619.16.peg.2645) and (515619.16.peg.112 or 515619.16.peg.2646) and (515619.16.peg.2647 or 515619.16.peg.111) and (515619.16.peg.2651 or 515619.16.peg.107) and (515619.16.peg.2644 or 515619.16.peg.114 or 515619.16.peg.120) | -
Extracellular electron shuttle, riboflavin to cysteine, F. prausnitzii specific | 2 L-cysteine + Riboflavin <-> L-cystine + Reduced riboflavin | extracellular | - | - | -
Extracellular electron shuttle, riboflavin to glutathione, F. prausnitzii specific | 2 Reduced glutathione + Riboflavin <-> Oxidized glutathione + Reduced riboflavin | extracellular | - | - | -
Extracellular electron shuttle, cysteine to oxygen, F. prausnitzii specific | 4 L-cysteine + O2 -> 2 L-cystine + 2 H2O | extracellular | - | - | -
Extracellular electron shuttle, glutathione to oxygen, F. prausnitzii specific | 4 Reduced glutathione + O2 -> 2 Oxidized glutathione + 2 H2O | extracellular | - | - | -
hydrogen:ferredoxin oxidoreductase | Reduced ferredoxin -> Oxidized ferredoxin + Hydrogen | cytoplasm | 1.12.7.2 | - | -
NADH dehydrogenase (menaquinone-8 & 0 protons) | H+ + Menaquinone 8 + NADH -> Menaquinol 8 + NAD+ | cytoplasm | 1.6.5.3 | 515619.16.peg.1102 | -
NADH dehydrogenase (ubiquinone-8 ) | H+ + NADH + Ubiquinone-8 -> NAD+ + Ubiquinol-8 | cytoplasm | 1.6.5.3 | 515619.16.peg.1102 | -
NADH dehydrogenase (demethylmenaquinone-8 & 0 protons) | 2-Demethylmenaquinone 8 + H+ + NADH -> 2-Demethylmenaquinol 8 + NAD+ | cytoplasm | 1.6.5.3 | 515619.16.peg.1102 | -
biomass205 | 0.0079397 10-Formyltetrahydrofolate + 0.0079397 2-Demethylmenaquinone 8 + 0.0079397 5-Methyltetrahydrofolate + 0.0079397 acyl carrier protein + 0.0018061 Peptidoglycan polymer (n subunits) + 0.0079397 Adenosylcobalamin + 0.0018061 Anteisoheptadecanoyllipoteichoic acid (n=24), linked, unsubstituted + 0.0018061 Anteisoheptadecanoyllipoteichoic acid (n=24), linked, N-acetyl-D-glucosamine + 0.0018061 Anteisoheptadecanoyllipoteichoic acid (n=24), linked, D-alanine substituted + 0.0018061 Anteisoheptadecanoyllipoteichoic acid (n=24), linked, glucose substituted + 0.26756 L-alanine + 0.0079397 S-Adenosyl-L-methionine + 0.1934 L-argininium(1+) + 0.14833 L-asparagine + 0.14833 L-aspartate(1-) + 41.2914 ATP + 0.0079397 calcium(2+) + 0.0079397 Chloride + 0.0085871 cardiolipin (tetraoctadecanoyl, n-C18:0) + 0.0085871 cardiolipin (14-methyl-hexadecanoyl, anteiso-C17) + 0.0085871 cardiolipin (15-methyl-hexadecanoyl, iso-C17) + 0.0079397 CoA + 0.0079397 Co2+ + 0.026124 CTP + 0.0079397 Cu2+ + 0.056954 L-cysteine + 0.013437 dATP + 0.013437 dCTP + 0.013437 dGTP + DNA replication + 0.013437 dTTP + 0.0079397 FAD + 0.0079397 Fe2+ + 0.0079397 Fe3+ + 0.26101 L-glutamine + 0.26101 L-glutamate(1-) + 0.40933 Glycine + 0.0018061 glycerol teichoic acid (n=45), linked, unsubstituted + 0.0018061 glycerol teichoic acid (n=45), linked, D-ala substituted + 0.0018061 glycerol teichoic acid (n=45), linked, glucose substituted + 0.0079397 Reduced glutathione + 0.042403 GTP + 37.16 H2O + 0.081948 L-histidine + 0.0018061 Isoheptadecanoyllipoteichoic acid (n=24), linked, unsubstituted + 0.0018061 Isoheptadecanoyllipoteichoic acid (n=24), linked, N-acetyl-D-glucosamine + 0.0018061 Isoheptadecanoyllipoteichoic acid (n=24), linked, D-alanine substituted + 0.0018061 Isoheptadecanoyllipoteichoic acid (n=24), linked, glucose substituted + 0.27043 L-isoleucine + 0.0079397 potassium + 0.34746 L-leucine + 0.3237 L-lysinium(1+) + 0.1135 L-methionine + 0.0079397 magnesium + 0.0079397 Mn2+ + 0.0079397 Menaquinone 8 + 0.0079397 NAD+ + 0.0079397 NADP+ + 0.0085871 phosphatidylethanolamine (dioctadecanoyl, n-C18:0) + 0.0085871 Phosphatidylethanolamine (14-methyl-hexadecanoyl, anteiso-C17) + 0.0085871 Phosphatidylethanolamine (15-methyl-hexadecanoyl, iso-C17) + 0.0085871 Phosphatidylglycerol (dioctadecanoyl, n-C18:0) + 0.0085871 Phosphatidylglycerol (14-methyl-hexadecanoyl, anteiso-C17) + 0.0085871 Phosphatidylglycerol (15-methyl-hexadecanoyl, iso-C17) + 0.17619 L-phenylalanine + 0.0079397 Protoheme + 0.16103 L-proline + Protein biosynthesis + 0.0079397 Putrescine + 0.0079397 Pyridoxal 5-phosphate + 0.0079397 Ubiquinone-8 + 0.0079397 Riboflavin + RNA transcription + 0.21675 L-serine + 0.0079397 Siroheme + 0.0079397 sulfate + 0.0079397 Spermidine + 0.0018061 Stearoyllipoteichoic acid (n=24), linked, unsubstituted + 0.0018061 Stearoyllipoteichoic acid (n=24), linked, N-acetyl-D-glucosamine + 0.0018061 Stearoyllipoteichoic acid (n=24), linked, D-alanine substituted + 0.0018061 Stearoyllipoteichoic acid (n=24), linked, glucose substituted + 0.0018061 minor teichoic acid (acetylgalactosamine glucose phosphate, n=30) + 0.0079397 5,6,7,8-Tetrahydrofolate + 0.0079397 Thiamine diphosphate + 0.18684 L-threonine + 0.054496 L-tryptophan + 0.11104 L-tyrosine + 0.0018061 Undecaprenyl diphosphate + 0.028225 UTP + 0.30772 L-valine + 0.0079397 Zinc -> 0.0072242 Peptidoglycan polymer (n-1 subunits) + 41.257 ADP + 0.0079397 apoprotein + Produced biomass + 0.0079397 Cobinamide + 0.0079397 5,6-Dimethylbenzimidazole + 41.257 H+ + 41.2491 phosphate + 0.18489 Diphosphate | cytoplasm | - | - | -